One subsystem of KBase model GCF_000454045.1, a genome-scale metabolic model of Rhodococcus erythropolis CCM2595: 7 reactions and 7 genes.
The model file names no subsystems; reactions are grouped by the subsystem or pathway that their identifiers have in BiGG, VMH, KEGG or MetaCyc, so a group may be only a fragment of its pathway.

reaction | equation | compartment | EC | gene rule | PMID
1D-myo-Inositol 1-phosphate phosphohydrolase | H2O + Inositol 1-phosphate -> Phosphate + L-Inositol | cytosol | 3.1.3.25 | O5Y_RS12865 | -
myo-Inositol-1-phosphate synthase | Inositol 1-phosphate <-> D-glucose-6-phosphate | cytosol | - | O5Y_RS27980 | -
2-Deoxy-5-keto-D-gluconic acid 6-phosphate Dihydroxyacetone phosphate-lyase | DKHP <-> Glycerone-phosphate + 3-Oxopropanoate | cytosol | 4.1.2.29 | O5Y_RS09630 | -
1D-myo-Inositol 4-phosphate phosphohydrolase | H2O + Inositol 4-phosphate -> Phosphate + L-Inositol | cytosol | 3.1.3.25 | O5Y_RS12865 | -
2,4,6/3,5-Pentahydroxycyclohexanone hydro-lyase | 2-Inosose -> H2O + DKDI | cytosol | 4.2.1.44 | O5Y_RS09615 and O5Y_RS09720 | -
3D-(3,5/4)-Trihydroxycyclohexane-1,2-dione acylhydrolase (decyclizing) | H2O + DKDI -> H+ + 5-Deoxy glucuronic acid | cytosol | 3.7.1.-, 3.7.1.22 | O5Y_RS09620 | -
5-Deoxy-glucuranate isomerase | 5-Deoxy glucuronic acid <-> DKH | cytosol | 5.3.1.- | O5Y_RS09625 | -

Genes: O5Y_RS12865, O5Y_RS27980, O5Y_RS09630, O5Y_RS09625, O5Y_RS09615, O5Y_RS09720, O5Y_RS09620

Subsystem: Inositol phosphate metabolism